Cardiolipin Biosynthesis CL(i-13:0/14:0/21:0/24:0) (SMP0677211)

Organism: Rattus norvegicus
Category: Metabolite Pathway / Metabolic
Propagated by homology from SMP0231419

Summary:
Cardiolipin (CL) is an important component of the inner mitochondrial membrane where it constitutes about 20% of the total lipid composition. It is essential for the optimal function of numerous enzymes that are involved in mitochondrial energy metabolism (Wikipedia). Cardiolipin biosynthesis occurs mainly in the mitochondria, but there also exists an alternative synthesis route for CDP-diacylglycerol that takes place in the endoplasmic reticulum. This second route may supplement this pathway. All membrane-localized enzymes are coloured dark green in the image. First, dihydroxyacetone phosphate (or glycerone phosphate) from glycolysis is used by the cytosolic enzyme glycerol-3-phosphate dehydrogenase [NAD(+)] to synthesize sn-glycerol 3-phosphate. Second, the mitochondrial outer membrane enzyme glycerol-3-phosphate acyltransferase esterifies an acyl-group to the sn-1 position of sn-glycerol 3-phosphate to form 1-acyl-sn-glycerol 3-phosphate (lysophosphatidic acid or LPA). Third, the enzyme 1-acyl-sn-glycerol-3-phosphate acyltransferase converts LPA into phosphatidic acid (PA or 1,2-diacyl-sn-glycerol 3-phosphate) by esterifying an acyl-group to the sn-2 position of the glycerol backbone. PA is then transferred to the inner mitochondrial membrane to continue cardiolipin synthesis. Fourth, magnesium-dependent phosphatidate cytidylyltransferase catalyzes the conversion of PA into CDP-diacylglycerol. Fifth, CDP-diacylglycerol--glycerol-3-phosphate 3-phosphatidyltransferase synthesizes phosphatidylglycerophosphate (PGP). Sixth, phosphatidylglycerophosphatase and protein-tyrosine phosphatase dephosphorylates PGP to form phosphatidylglycerol (PG). Last, cardiolipin synthase catalyzes the synthesis of cardiolipin by transferring a phosphatidyl group from a second CDP-diacylglycerol to PG. It requires a divalent metal cation cofactor.

References:
PMID 15057822, PMID 22673903, PMID 15489334, PMID 15632090